One subsystem of EMBL GEMs Clostridium papyrosolvens DSM 2782, a genome-scale metabolic model of Clostridium papyrosolvens DSM 2782: 105 reactions and 39 genes.
The model file names no subsystems; reactions are grouped by the subsystem or pathway that their identifiers have in BiGG, VMH, KEGG or MetaCyc, so a group may be only a fragment of its pathway.

1. 1,2 diacylglycerol transport via flipping (periplasm to cytoplasm, n-C12:0)
   1,2-Diacyl-sn-glycerol (didodecanoyl, n-C12:0) [periplasm] → 1,2-Diacyl-sn-glycerol (didodecanoyl, n-C12:0) [cytosol]

2. 1,2 diacylglycerol transport via flipping (periplasm to cytoplasm, n-C14:0)
   1,2-Diacyl-sn-glycerol (ditetradecanoyl, n-C14:0) [periplasm] → 1,2-Diacyl-sn-glycerol (ditetradecanoyl, n-C14:0) [cytosol]

3. 1,2 diacylglycerol transport via flipping (periplasm to cytoplasm, n-C16:0)
   1,2-Diacyl-sn-glycerol (dihexadecanoyl, n-C16:0) [periplasm] → 1,2-Diacyl-sn-glycerol (dihexadecanoyl, n-C16:0) [cytosol]

4. 1,2 diacylglycerol transport via flipping (periplasm to cytoplasm, n-C16:1)
   1,2-Diacyl-sn-glycerol (dihexadec-9-enoyl, n-C16:1) [periplasm] → 1,2-Diacyl-sn-glycerol (dihexadec-9-enoyl, n-C16:1) [cytosol]

5. 1,2 diacylglycerol transport via flipping (periplasm to cytoplasm, n-C18:0)
   1,2-Diacyl-sn-glycerol (dioctadecanoyl, n-C18:0) [periplasm] → 1,2-Diacyl-sn-glycerol (dioctadecanoyl, n-C18:0) [cytosol]

6. 1,2 diacylglycerol transport via flipping (periplasm to cytoplasm, n-C18:1)
   1,2-Diacyl-sn-glycerol (dioctadec-11-enoyl, n-C18:1) [periplasm] → 1,2-Diacyl-sn-glycerol (dioctadec-11-enoyl, n-C18:1) [cytosol]

7. 2-Acyl-sn-glycero-3-phosphatidate (n-C14:1) transporter via facilitated diffusion (periplasm)
   2-tetradec-7-enoyl-sn-glycerol 3-phosphate [periplasm] → 2-tetradec-7-enoyl-sn-glycerol 3-phosphate [cytosol]

8. 2-Acyl-sn-glycero-3-phosphoethanolamine (n-C12:0) transporter via facilitated diffusion (periplasm)
   2-Acyl-sn-glycero-3-phosphoethanolamine (n-C12:0) [periplasm] → 2-Acyl-sn-glycero-3-phosphoethanolamine (n-C12:0) [cytosol]

9. 2-Acyl-sn-glycero-3-phosphoethanolamine (n-C14:0) transporter via facilitated diffusion (periplasm)
   2-Acyl-sn-glycero-3-phosphoethanolamine (n-C14:0) [periplasm] → 2-Acyl-sn-glycero-3-phosphoethanolamine (n-C14:0) [cytosol]

10. 2-Acyl-sn-glycero-3-phosphoethanolamine (n-C14:1) transporter via facilitated diffusion (periplasm)
   2-Acyl-sn-glycero-3-phosphoethanolamine (n-C14:1) [periplasm] → 2-Acyl-sn-glycero-3-phosphoethanolamine (n-C14:1) [cytosol]

11. 2-Acyl-sn-glycero-3-phosphoethanolamine (n-C16:1) transporter via facilitated diffusion (periplasm)
   2-Acyl-sn-glycero-3-phosphoethanolamine (n-C16:1) [periplasm] → 2-Acyl-sn-glycero-3-phosphoethanolamine (n-C16:1) [cytosol]

12. 2-Acyl-sn-glycero-3-phosphoethanolamine (n-C18:0) transporter via facilitated diffusion (periplasm)
   2-Acyl-sn-glycero-3-phosphoethanolamine (n-C18:0) [periplasm] → 2-Acyl-sn-glycero-3-phosphoethanolamine (n-C18:0) [cytosol]

13. 2-Acyl-sn-glycero-3-phosphoethanolamine (n-C18:1) transporter via facilitated diffusion (periplasm)
   2-Acyl-sn-glycero-3-phosphoethanolamine (n-C18:1) [periplasm] → 2-Acyl-sn-glycero-3-phosphoethanolamine (n-C18:1) [cytosol]

14. 2-Acyl-sn-glycero-3-phosphoglycerol (n-C12:0) transporter via facilitated diffusion (periplasm)
   2-Acyl-sn-glycero-3-phosphoglycerol (n-C12:0) [periplasm] → 2-Acyl-sn-glycero-3-phosphoglycerol (n-C12:0) [cytosol]

15. 2-Acyl-sn-glycero-3-phosphoglycerol (n-C14:0) transporter via facilitated diffusion (periplasm)
   2-Acyl-sn-glycero-3-phosphoglycerol (n-C14:0) [periplasm] → 2-Acyl-sn-glycero-3-phosphoglycerol (n-C14:0) [cytosol]

16. 2-Acyl-sn-glycero-3-phosphoglycerol (n-C14:1) transporter via facilitated diffusion (periplasm)
   2-Acyl-sn-glycero-3-phosphoglycerol (n-C14:1) [periplasm] → 2-Acyl-sn-glycero-3-phosphoglycerol (n-C14:1) [cytosol]

17. 2-Acyl-sn-glycero-3-phosphoglycerol (n-C16:0) transporter via facilitated diffusion (periplasm)
   2-Acyl-sn-glycero-3-phosphoglycerol (n-C16:0) [periplasm] → 2-Acyl-sn-glycero-3-phosphoglycerol (n-C16:0) [cytosol]

18. 2-Acyl-sn-glycero-3-phosphoglycerol (n-C16:1) transporter via facilitated diffusion (periplasm)
   2-Acyl-sn-glycero-3-phosphoglycerol (n-C16:1) [periplasm] → 2-Acyl-sn-glycero-3-phosphoglycerol (n-C16:1) [cytosol]

19. 2-Acyl-sn-glycero-3-phosphoglycerol (n-C18:0) transporter via facilitated diffusion (periplasm)
   2-Acyl-sn-glycero-3-phosphoglycerol (n-C18:0) [periplasm] → 2-Acyl-sn-glycero-3-phosphoglycerol (n-C18:0) [cytosol]

20. 2-Acyl-sn-glycero-3-phosphoglycerol (n-C18:1) transporter via facilitated diffusion (periplasm)
   2-Acyl-sn-glycero-3-phosphoglycerol (n-C18:1) [periplasm] → 2-Acyl-sn-glycero-3-phosphoglycerol (n-C18:1) [cytosol]

21. 4 hydroxyphenylacetate transport in via proton symport periplasm
   H+ [periplasm] + 4-Hydroxyphenylacetate [periplasm] → H+ [cytosol] + 4-Hydroxyphenylacetate [cytosol]
   Genes: WP_004620578.1

22. Adenine transport via proton symport (reversible) (periplasm)
   Adenine [periplasm] + H+ [periplasm] ⇌ Adenine [cytosol] + H+ [cytosol]
   Genes: WP_004619315.1

23. D-alanyl-D-alanine (DalaDala) transport via ABC system (periplasm)
   ATP [cytosol] + H2O [cytosol] + D-Alanyl-D-alanine [periplasm] → ADP [cytosol] + D-Alanyl-D-alanine [cytosol] + H+ [cytosol] + Phosphate [cytosol]

24. L-arginine transport via ABC system (periplasm), EC 3.6.3.21
   ATP [cytosol] + H2O [cytosol] + L-Arginine [periplasm] → ADP [cytosol] + L-Arginine [cytosol] + H+ [cytosol] + Phosphate [cytosol]
   Genes: WP_004622221.1 and WP_004622223.1 and WP_004622225.1 and WP_004622228.1

25. Arsenite transporter via sodium antiport (periplasm)
   Arsenite [cytosol] + Sodium [periplasm] → Sodium [cytosol] + Arsenite [periplasm]
   Genes: WP_004619395.1

26. L-aspartate transport via ABC system (periplasm), EC 3.6.3.21
   ATP [cytosol] + H2O [cytosol] + L-Aspartate [periplasm] → ADP [cytosol] + L-Aspartate [cytosol] + H+ [cytosol] + Phosphate [cytosol]
   Genes: WP_004622221.1 and WP_004622223.1 and WP_004622225.1 and WP_004622228.1

27. Butanol transport via proton symport (periplasm)
   H+ [periplasm] + Butanol [periplasm] ⇌ H+ [cytosol] + Butanol [cytosol]

28. Butanesulfonate transport via ABC system (periplasm)
   ATP [cytosol] + H2O [cytosol] + Butanesulfonate [periplasm] → ADP [cytosol] + Butanesulfonate [cytosol] + H+ [cytosol] + Phosphate [cytosol]
   Genes: WP_004621033.1 and WP_004621034.1 and WP_004621035.1

29. Butyrate transport via proton symport, reversible (periplasm)
   Butyrate (n-C4:0) [periplasm] + H+ [periplasm] ⇌ Butyrate (n-C4:0) [cytosol] + H+ [cytosol]

30. Catechol transport via diffusion   periplasm
   Catechol [periplasm] ⇌ Catechol [cytosol]

31. CO2 transporter via diffusion (periplasm)
   CO2 [periplasm] ⇌ CO2 [cytosol]
   Genes: none (spontaneous)

32. Chromate transport via ABC system (periplasm)
   ATP [cytosol] + H2O [cytosol] + Chromate [periplasm] → ADP [cytosol] + H+ [cytosol] + Phosphate [cytosol] + Chromate [cytosol]
   Genes: WP_004619367.1 and WP_004619368.1 and WP_004619369.1 and WP_004619370.1

33. D-alanine transport in via proton symport (periplasm)
   D-Alanine [periplasm] + H+ [periplasm] → D-Alanine [cytosol] + H+ [cytosol]

34. Ethanesulfonate transport via ABC system (periplasm)
   ATP [cytosol] + H2O [cytosol] + Ethanesulfonate [periplasm] → ADP [cytosol] + Ethanesulfonate [cytosol] + H+ [cytosol] + Phosphate [cytosol]
   Genes: WP_004621033.1 and WP_004621034.1 and WP_004621035.1

35. Ethanol reversible transport via diffusion (periplasm)
   Ethanol [periplasm] ⇌ Ethanol [cytosol]
   Genes: none (spontaneous)

36. Fatty-acid--CoA ligase (isovalerate transport via vectoral Co-A coupling)
   ATP [cytosol] + CoA [cytosol] + H+ [periplasm] + 3-Methylbutanoic acid [periplasm] → AMP [cytosol] + H+ [cytosol] + Diphosphate [cytosol] + Isovaleryl-CoA [cytosol]

37. Iron (II) transport via ABC system (GTP) (periplasm)
   GTP [cytosol] + H2O [cytosol] + Fe2+ [periplasm] → Fe2+ [cytosol] + GDP [cytosol] + H+ [cytosol] + Phosphate [cytosol]
   Genes: WP_004617048.1

38. Iron (III) transport via ABC system (GTP) (periplasm)
   GTP [cytosol] + H2O [cytosol] + Fe3+ [periplasm] → Fe3+ [cytosol] + GDP [cytosol] + H+ [cytosol] + Phosphate [cytosol]
   Genes: WP_004617048.1

39. Enterochelin transport2 via ABC system periplasm
   ATP [cytosol] + Enterochelin [cytosol] + H2O [cytosol] → ADP [cytosol] + H+ [cytosol] + Phosphate [cytosol] + Enterochelin [periplasm]
   Genes: WP_004616074.1

40. Enterochelin transport (secretion)
   Enterochelin [cytosol] + H+ [periplasm] → H+ [cytosol] + Enterochelin [periplasm]
   Genes: WP_004616147.1

41. D-galactose transport via ABC system (periplasm), EC 3.6.3.17
   ATP [cytosol] + H2O [cytosol] + D-Galactose [periplasm] → ADP [cytosol] + D-Galactose [cytosol] + H+ [cytosol] + Phosphate [cytosol]
   Genes: WP_004616885.1 and WP_004616887.1 and WP_004616888.1 and WP_004616891.1

42. L-glutamate transport via ABC system (periplasm), EC 3.6.3.21
   ATP [cytosol] + H2O [cytosol] + L-Glutamate [periplasm] → ADP [cytosol] + L-Glutamate [cytosol] + H+ [cytosol] + Phosphate [cytosol]
   Genes: WP_004622221.1 and WP_004622223.1 and WP_004622225.1 and WP_004622228.1

43. L-glutamate transport via proton symport, reversible (periplasm)
   L-Glutamate [periplasm] + H+ [periplasm] ⇌ L-Glutamate [cytosol] + H+ [cytosol]

44. Glycolate transport via proton symport, reversible (periplasm)
   Glycolate [periplasm] + H+ [periplasm] ⇌ Glycolate [cytosol] + H+ [cytosol]
   Genes: WP_004617923.1

45. Glycerol transport via channel (periplasm)
   Glycerol [cytosol] ⇌ Glycerol [periplasm]
   Genes: none (spontaneous)

46. H2O transport via diffusion (periplasm)
   H2O [periplasm] ⇌ H2O [cytosol]
   Genes: none (spontaneous)

47. Hydrogen transport diffusion (periplasm)
   H2 [periplasm] ⇌ H2 [cytosol]
   Genes: none (spontaneous)

48. Hexanoate transport via proton symport, reversible (periplasm)
   H+ [periplasm] + Hexanoate (n-C6:0) [periplasm] ⇌ H+ [cytosol] + Hexanoate (n-C6:0) [cytosol]

49. L-histidine transport via ABC system (periplasm), EC 3.6.3.21
   ATP [cytosol] + H2O [cytosol] + L-Histidine [periplasm] → ADP [cytosol] + H+ [cytosol] + L-Histidine [cytosol] + Phosphate [cytosol]
   Genes: WP_004622221.1 and WP_004622223.1 and WP_004622225.1 and WP_004622228.1

50. L-isoleucine transport via ABC system (periplasm)
   ATP [cytosol] + H2O [cytosol] + L-Isoleucine [periplasm] → ADP [cytosol] + H+ [cytosol] + L-Isoleucine [cytosol] + Phosphate [cytosol]
   Genes: WP_004622221.1 and WP_004622223.1 and WP_004622225.1 and WP_004622228.1

51. Isethionate transport via ABC system (periplasm)
   ATP [cytosol] + H2O [cytosol] + Isethionic acid [periplasm] → ADP [cytosol] + H+ [cytosol] + Isethionic acid [cytosol] + Phosphate [cytosol]
   Genes: WP_004621033.1 and WP_004621034.1 and WP_004621035.1

52. L-leucine transport via ABC system (periplasm)
   ATP [cytosol] + H2O [cytosol] + L-Leucine [periplasm] → ADP [cytosol] + H+ [cytosol] + L-Leucine [cytosol] + Phosphate [cytosol]
   Genes: WP_004622221.1 and WP_004622223.1 and WP_004622225.1 and WP_004622228.1

53. Methanol reversible transport via diffusion (periplasm)
   Methanol [periplasm] ⇌ Methanol [cytosol]
   Genes: none (spontaneous)

54. Methanesulfonate transport via ABC system (periplasm)
   ATP [cytosol] + H2O [cytosol] + Methanesulfonate [periplasm] → ADP [cytosol] + H+ [cytosol] + Methanesulfonate [cytosol] + Phosphate [cytosol]
   Genes: WP_004621033.1 and WP_004621034.1 and WP_004621035.1

55. Nitrogen exchange, diffusion (periplasm)
   Nitrogen [periplasm] ⇌ Nitrogen [cytosol]

56. Nitrate transport via ABC system (periplasm), EC 3.6.3.26
   ATP [cytosol] + H2O [cytosol] + Nitrate [periplasm] → ADP [cytosol] + H+ [cytosol] + Nitrate [cytosol] + Phosphate [cytosol]

57. Phosphatidate transport via ABC system (n-C12:0, periplasm)
   ATP [cytosol] + H2O [cytosol] + 1,2-didodecanoyl-sn-glycerol 3-phosphate [cytosol] → ADP [cytosol] + H+ [cytosol] + Phosphate [cytosol] + 1,2-didodecanoyl-sn-glycerol 3-phosphate [periplasm]
   Genes: WP_004618298.1

58. Phosphatidate transport via ABC system (n-C14:0, periplasm)
   ATP [cytosol] + H2O [cytosol] + 1,2-ditetradecanoyl-sn-glycerol 3-phosphate [cytosol] → ADP [cytosol] + H+ [cytosol] + Phosphate [cytosol] + 1,2-ditetradecanoyl-sn-glycerol 3-phosphate [periplasm]
   Genes: WP_004618298.1

59. Phosphatidate transport via ABC system (n-C14:1, periplasm)
   ATP [cytosol] + H2O [cytosol] + 1,2-ditetradec-7-enoyl-sn-glycerol 3-phosphate [cytosol] → ADP [cytosol] + H+ [cytosol] + Phosphate [cytosol] + 1,2-ditetradec-7-enoyl-sn-glycerol 3-phosphate [periplasm]
   Genes: WP_004618298.1

60. Phosphatidate transport via ABC system (n-C16:0, periplasm)
   ATP [cytosol] + H2O [cytosol] + 1,2-dihexadecanoyl-sn-glycerol 3-phosphate [cytosol] → ADP [cytosol] + H+ [cytosol] + Phosphate [cytosol] + 1,2-dihexadecanoyl-sn-glycerol 3-phosphate [periplasm]
   Genes: WP_004618298.1

61. Phosphatidate transport via ABC system (n-C18:0, periplasm)
   ATP [cytosol] + H2O [cytosol] + 1,2-dioctadecanoyl-sn-glycerol 3-phosphate [cytosol] → ADP [cytosol] + H+ [cytosol] + Phosphate [cytosol] + 1,2-dioctadecanoyl-sn-glycerol 3-phosphate [periplasm]
   Genes: WP_004618298.1

62. Phosphatidylethanolamine transport via ABC system (n-C12:0, periplasm)
   ATP [cytosol] + H2O [cytosol] + Phosphatidylethanolamine (didodecanoyl, n-C12:0) [cytosol] → ADP [cytosol] + H+ [cytosol] + Phosphate [cytosol] + Phosphatidylethanolamine (didodecanoyl, n-C12:0) [periplasm]
   Genes: WP_004618298.1 or WP_004620347.1

63. Phosphatidylethanolamine transport via ABC system (n-C14:0, periplasm)
   ATP [cytosol] + H2O [cytosol] + Phosphatidylethanolamine (ditetradecanoyl, n-C14:0) [cytosol] → ADP [cytosol] + H+ [cytosol] + Phosphate [cytosol] + Phosphatidylethanolamine (ditetradecanoyl, n-C14:0) [periplasm]
   Genes: WP_004618298.1

64. Phosphatidylethanolamine transport via ABC system (n-C14:1, periplasm)
   ATP [cytosol] + H2O [cytosol] + Phosphatidylethanolamine (ditetradec-7-enoyl, n-C14:1) [cytosol] → ADP [cytosol] + H+ [cytosol] + Phosphate [cytosol] + Phosphatidylethanolamine (ditetradec-7-enoyl, n-C14:1) [periplasm]
   Genes: WP_004618298.1

65. Phosphatidylethanolamine transport via ABC system (n-C16:0, periplasm)
   ATP [cytosol] + H2O [cytosol] + Phosphatidylethanolamine (dihexadecanoyl, n-C16:0) [cytosol] → ADP [cytosol] + H+ [cytosol] + Phosphate [cytosol] + Phosphatidylethanolamine (dihexadecanoyl, n-C16:0) [periplasm]
   Genes: WP_004618298.1 or WP_004620347.1

66. Phosphatidylethanolamine transport via ABC system (n-C16:1, periplasm)
   ATP [cytosol] + H2O [cytosol] + Phosphatidylethanolamine (dihexadec-9enoyl, n-C16:1) [cytosol] → ADP [cytosol] + H+ [cytosol] + Phosphate [cytosol] + Phosphatidylethanolamine (dihexadec-9enoyl, n-C16:1) [periplasm]
   Genes: WP_004618298.1 or WP_004620347.1

67. Phosphatidylethanolamine transport via ABC system (n-C18:0, periplasm)
   ATP [cytosol] + H2O [cytosol] + Phosphatidylethanolamine (dioctadecanoyl, n-C18:0) [cytosol] → ADP [cytosol] + H+ [cytosol] + Phosphate [cytosol] + Phosphatidylethanolamine (dioctadecanoyl, n-C18:0) [periplasm]
   Genes: WP_004618298.1 or WP_004620347.1

68. Phosphatidylethanolamine transport via ABC system (n-C18:1, periplasm)
   ATP [cytosol] + H2O [cytosol] + Phosphatidylethanolamine (dioctadec-11-enoyl, n-C18:1) [cytosol] → ADP [cytosol] + H+ [cytosol] + Phosphate [cytosol] + Phosphatidylethanolamine (dioctadec-11-enoyl, n-C18:1) [periplasm]
   Genes: WP_004618298.1 or WP_004620347.1

69. Phosphatidylglycerol transport via ABC system (n-C12:0, periplasm)
   ATP [cytosol] + H2O [cytosol] + Phosphatidylglycerol (didodecanoyl, n-C12:0) [cytosol] → ADP [cytosol] + H+ [cytosol] + Phosphate [cytosol] + Phosphatidylglycerol (didodecanoyl, n-C12:0) [periplasm]
   Genes: WP_004618298.1

70. Phosphatidylglycerol transport via ABC system (n-C14:0, periplasm)
   ATP [cytosol] + H2O [cytosol] + Phosphatidylglycerol (ditetradecanoyl, n-C14:0) [cytosol] → ADP [cytosol] + H+ [cytosol] + Phosphate [cytosol] + Phosphatidylglycerol (ditetradecanoyl, n-C14:0) [periplasm]
   Genes: WP_004618298.1

71. Phosphatidylglycerol transport via ABC system (n-C14:1, periplasm)
   ATP [cytosol] + H2O [cytosol] + Phosphatidylglycerol (ditetradec-7-enoyl, n-C14:1) [cytosol] → ADP [cytosol] + H+ [cytosol] + Phosphate [cytosol] + Phosphatidylglycerol (ditetradec-7-enoyl, n-C14:1) [periplasm]
   Genes: WP_004618298.1

72. Phosphatidylglycerol transport via ABC system (n-C16:0, periplasm)
   ATP [cytosol] + H2O [cytosol] + Phosphatidylglycerol (dihexadecanoyl, n-C16:0) [cytosol] → ADP [cytosol] + H+ [cytosol] + Phosphate [cytosol] + Phosphatidylglycerol (dihexadecanoyl, n-C16:0) [periplasm]
   Genes: WP_004618298.1

73. Phosphatidylglycerol transport via ABC system (n-C16:1, periplasm)
   ATP [cytosol] + H2O [cytosol] + Phosphatidylglycerol (dihexadec-9-enoyl, n-C16:1) [cytosol] → ADP [cytosol] + H+ [cytosol] + Phosphate [cytosol] + Phosphatidylglycerol (dihexadec-9-enoyl, n-C16:1) [periplasm]
   Genes: WP_004618298.1

74. Phosphatidylglycerol transport via ABC system (n-C18:0, periplasm)
   ATP [cytosol] + H2O [cytosol] + Phosphatidylglycerol (dioctadecanoyl, n-C18:0) [cytosol] → ADP [cytosol] + H+ [cytosol] + Phosphate [cytosol] + Phosphatidylglycerol (dioctadecanoyl, n-C18:0) [periplasm]
   Genes: WP_004618298.1

75. Phosphatidylglycerol transport via ABC system (n-C18:1, periplasm)
   ATP [cytosol] + H2O [cytosol] + Phosphatidylglycerol (dioctadec-11-enoyl, n-C18:1) [cytosol] → ADP [cytosol] + H+ [cytosol] + Phosphate [cytosol] + Phosphatidylglycerol (dioctadec-11-enoyl, n-C18:1) [periplasm]
   Genes: WP_004618298.1

76. Phosphatidylglycerophosphate transport via ABC system (n-C12:0, periplasm)
   ATP [cytosol] + H2O [cytosol] + Phosphatidylglycerophosphate (didodecanoyl, n-C12:0) [cytosol] → ADP [cytosol] + H+ [cytosol] + Phosphate [cytosol] + Phosphatidylglycerophosphate (didodecanoyl, n-C12:0) [periplasm]
   Genes: WP_004618298.1 or WP_004620347.1

77. Phosphatidylglycerophosphate transport via ABC system (n-C14:0, periplasm)
   ATP [cytosol] + H2O [cytosol] + Phosphatidylglycerophosphate (ditetradecanoyl, n-C14:0) [cytosol] → ADP [cytosol] + H+ [cytosol] + Phosphate [cytosol] + Phosphatidylglycerophosphate (ditetradecanoyl, n-C14:0) [periplasm]
   Genes: WP_004618298.1

78. Phosphatidylglycerophosphate transport via ABC system (n-C14:1, periplasm)
   ATP [cytosol] + H2O [cytosol] + Phosphatidylglycerophosphate (ditetradec-7-enoyl, n-C14:1) [cytosol] → ADP [cytosol] + H+ [cytosol] + Phosphate [cytosol] + Phosphatidylglycerophosphate (ditetradec-7-enoyl, n-C14:1) [periplasm]
   Genes: WP_004618298.1

79. Phosphatidylglycerophosphate transport via ABC system (n-C16:0, periplasm)
   ATP [cytosol] + H2O [cytosol] + Phosphatidylglycerophosphate (dihexadecanoyl, n-C16:0) [cytosol] → ADP [cytosol] + H+ [cytosol] + Phosphate [cytosol] + Phosphatidylglycerophosphate (dihexadecanoyl, n-C16:0) [periplasm]
   Genes: WP_004618298.1 or WP_004620347.1

80. Phosphatidylglycerophosphate transport via ABC system (n-C16:1, periplasm)
   ATP [cytosol] + H2O [cytosol] + Phosphatidylglycerophosphate (dihexadec-9-enoyl, n-C16:1) [cytosol] → ADP [cytosol] + H+ [cytosol] + Phosphate [cytosol] + Phosphatidylglycerophosphate (dihexadec-9-enoyl, n-C16:1) [periplasm]
   Genes: WP_004618298.1 or WP_004620347.1

81. Phosphatidylglycerophosphate transport via ABC system (n-C18:0, periplasm)
   ATP [cytosol] + H2O [cytosol] + Phosphatidylglycerophosphate (dioctadecanoyl, n-C18:0) [cytosol] → ADP [cytosol] + H+ [cytosol] + Phosphate [cytosol] + Phosphatidylglycerophosphate (dioctadecanoyl, n-C18:0) [periplasm]
   Genes: WP_004618298.1 or WP_004620347.1

82. Phosphatidylglycerophosphate transport via ABC system (n-C18:1, periplasm)
   ATP [cytosol] + H2O [cytosol] + Phosphatidylglycerophosphate (dioctadec-11-enoyl, n-C18:1) [cytosol] → ADP [cytosol] + H+ [cytosol] + Phosphate [cytosol] + Phosphatidylglycerophosphate (dioctadec-11-enoyl, n-C18:1) [periplasm]
   Genes: WP_004618298.1 or WP_004620347.1

83. Protoheme transport via ABC system (periplasm), EC 3.6.3.41
   ATP [cytosol] + H2O [cytosol] + Protoheme [cytosol] → ADP [cytosol] + H+ [cytosol] + Phosphate [cytosol] + Protoheme [periplasm]

84. Na+/Propionate symporter (periplasm)
   Sodium [periplasm] + Propionate (n-C3:0) [periplasm] → Sodium [cytosol] + Propionate (n-C3:0) [cytosol]
   Genes: WP_004619674.1

85. L-proline transport via ABC system (periplasm)
   ATP [cytosol] + H2O [cytosol] + L-Proline [periplasm] → ADP [cytosol] + H+ [cytosol] + Phosphate [cytosol] + L-Proline [cytosol]
   Genes: WP_004622221.1 and WP_004622223.1 and WP_004622225.1 and WP_004622228.1

86. L-proline reversible transport via proton symport (periplasm)
   H+ [periplasm] + L-Proline [periplasm] ⇌ H+ [cytosol] + L-Proline [cytosol]
   Genes: WP_004622333.1

87. Na+/Proline-L symporter (periplasm)
   Sodium [periplasm] + L-Proline [periplasm] → Sodium [cytosol] + L-Proline [cytosol]
   Genes: WP_004619674.1

88. Putrescine transport via ABC system (periplasm), EC 3.6.3.31
   ATP [cytosol] + H2O [cytosol] + Putrescine [periplasm] → ADP [cytosol] + H+ [cytosol] + Phosphate [cytosol] + Putrescine [cytosol]
   Genes: WP_004617311.1

89. D-ribose transport via ABC system (periplasm), EC 3.6.3.17
   ATP [cytosol] + H2O [cytosol] + D-Ribose [periplasm] → ADP [cytosol] + H+ [cytosol] + Phosphate [cytosol] + D-Ribose [cytosol]
   Genes: WP_004621661.1 or (WP_004616885.1 and WP_004616887.1 and WP_004616888.1) or (WP_004616885.1 and WP_004616887.1 and WP_004616888.1 and WP_004616891.1) or (WP_004619382.1 and WP_004619383.1 and WP_004621661.1 and WP_004622212.1)

90. Salmochelin S4 transport via ABC system periplasm
   ATP [cytosol] + H2O [cytosol] + Salmochelin-S4 [cytosol] → ADP [cytosol] + H+ [cytosol] + Phosphate [cytosol] + Salmochelin-S4 [periplasm]
   Genes: WP_004616074.1

91. Sulfite transport via ABC system (periplasm)
   ATP [cytosol] + H2O [cytosol] + Sulfite [periplasm] → ADP [cytosol] + H+ [cytosol] + Phosphate [cytosol] + Sulfite [cytosol]
   Genes: WP_004619367.1 and WP_004619368.1 and WP_004619369.1 and WP_004619370.1

92. Sulfoacetate transport via ABC system (periplasm)
   ATP [cytosol] + H2O [cytosol] + Sulfoacetate [periplasm] → ADP [cytosol] + H+ [cytosol] + Phosphate [cytosol] + Sulfoacetate [cytosol]
   Genes: WP_004621033.1 and WP_004621034.1 and WP_004621035.1

93. Toluene transport via diffusion
   Toluene [periplasm] ⇌ Toluene [cytosol]

94. UHBZ1t LPAREN pp RPAREN
   H+ [periplasm] + 4-Hydroxybenzoate [periplasm] ⇌ 4-Hydroxybenzoate [cytosol] + H+ [cytosol]

95. Uracil transport in via proton symport (periplasm)
   H+ [periplasm] + Uracil [periplasm] → H+ [cytosol] + Uracil [cytosol]
   Genes: WP_004621097.1

96. L-valine transport via ABC system (periplasm)
   ATP [cytosol] + H2O [cytosol] + L-Valine [periplasm] → ADP [cytosol] + H+ [cytosol] + Phosphate [cytosol] + L-Valine [cytosol]
   Genes: WP_004622221.1 and WP_004622223.1 and WP_004622225.1 and WP_004622228.1

97. L-xylulose transport in via proton symport (periplasm)
   H+ [periplasm] + L-Xylulose [periplasm] → H+ [cytosol] + L-Xylulose [cytosol]

98. Arsenate reversible transport via symport (periplasm)
   H+ [periplasm] + Arsenate [periplasm] ⇌ Arsenate [cytosol] + H+ [cytosol]
   Genes: WP_004622116.1

99. Arsenate transporter via sodium antiport (periplasm)
   Arsenate [cytosol] + Sodium [periplasm] → Sodium [cytosol] + Arsenate [periplasm]
   Genes: WP_004619395.1

100. L-cysteine uptake via ABC system (periplasm), EC 3.6.3.21
   ATP [cytosol] + H2O [cytosol] + L-Cysteine [periplasm] → ADP [cytosol] + L-Cysteine [cytosol] + H+ [cytosol] + Phosphate [cytosol]
   Genes: WP_004619425.1 and WP_004622146.1 and WP_004622151.1

101. L-cysteine export via facilitated transport
   L-Cysteine [cytosol] → L-Cysteine [periplasm]
   Genes: WP_004620574.1

102. D-arabinose transport via ABC system (periplasm)
   ATP [cytosol] + H2O [cytosol] + D Arabinose [periplasm] → ADP [cytosol] + H+ [cytosol] + Phosphate [cytosol] + D Arabinose [cytosol]

103. D-arabinose transport via proton antiport (periplasm)
   H+ [periplasm] + D Arabinose [cytosol] → H+ [cytosol] + D Arabinose [periplasm]
   Genes: WP_004617250.1

104. Spermidine transport via ABC system (periplasm), EC 3.6.3.31
   ATP [cytosol] + H2O [cytosol] + Spermidine [periplasm] → ADP [cytosol] + H+ [cytosol] + Phosphate [cytosol] + Spermidine [cytosol]

105. Spermidine transport out via proton antiport (periplasm)
   Spermidine [cytosol] + H+ [periplasm] → H+ [cytosol] + Spermidine [periplasm]
   Genes: WP_004615896.1

Genes: WP_004620578.1, WP_004619315.1, WP_004622221.1, WP_004622223.1, WP_004622225.1, WP_004622228.1, WP_004619395.1, WP_004622116.1, WP_004621033.1, WP_004621034.1, WP_004621035.1, WP_004619367.1, WP_004619368.1, WP_004619369.1, WP_004619370.1, WP_004619425.1, WP_004622146.1, WP_004622151.1, WP_004620574.1, WP_004617250.1, WP_004617048.1, WP_004616074.1, WP_004616147.1, WP_004616885.1, WP_004616887.1, WP_004616888.1, WP_004616891.1, WP_004617923.1, WP_004618298.1, WP_004620347.1, WP_004619674.1, WP_004622333.1, WP_004617311.1, WP_004621661.1, WP_004619382.1, WP_004619383.1, WP_004622212.1, WP_004615896.1, WP_004621097.1

Subsystem: Transport, Inner Membrane